One subsystem of filtered-Reactions.tbl (DriesClose/Validation-PaRMMoSaHN), a genome-scale metabolic model of an organism or community that the file does not name: 19 reactions and 2 genes.

- CoA + 3-Oxoadipyl-CoA => Acetyl-CoA + Succinyl-CoA in the cytosol. Succinyl-CoA:acetyl-CoA C-acyltransferase (EC 2.3.1.9, 2.3.1.16), encoded by HFBJIN_02335 or HFBJIN_18645.
- Acetyl-CoA + Propionyl-CoA <=> CoA + 2-Methylacetoacetyl-CoA in the cytosol. acetyl-CoA:propanoyl-CoA 2-C-acetyltransferase (EC 2.3.1.9, 2.3.1.16), encoded by HFBJIN_02335 or HFBJIN_18645.
- Acetyl-CoA + Butyryl-CoA <=> CoA + 3-Oxohexanoyl-CoA in the cytosol. butanoyl-CoA:acetyl-CoA C-butanoyltransferase (EC 2.3.1.9, 2.3.1.16), encoded by HFBJIN_02335 or HFBJIN_18645.
- Acetyl-CoA + Octanoyl-CoA <=> CoA + 3-Oxodecanoyl-CoA in the cytosol. Octanoyl-CoA:acetyl-CoA C-acyltransferase (EC 2.3.1.9, 2.3.1.16), encoded by HFBJIN_02335 or HFBJIN_18645.
- Acetyl-CoA + Myristoyl-CoA <=> CoA + 3-Oxopalmitoyl-CoA in the cytosol. myristoyl-CoA:acetylCoA C-myristoyltransferase (EC 2.3.1.9, 2.3.1.16), encoded by HFBJIN_02335 or HFBJIN_18645.
- Acetyl-CoA + Decanoyl-CoA <=> CoA + 3-Oxododecanoyl-CoA in the cytosol. Decanoyl-CoA:acetyl-CoA C-acyltransferase (EC 2.3.1.9, 2.3.1.16), encoded by HFBJIN_02335 or HFBJIN_18645.
- Acetyl-CoA + Hexanoyl-CoA <=> CoA + 3-Oxooctanoyl-CoA in the cytosol. Hexanoyl-CoA:acetyl-CoA C-acyltransferase (EC 2.3.1.9, 2.3.1.16), encoded by HFBJIN_02335 or HFBJIN_18645.
- CoA + Benzoyl acetyl-CoA <=> H+ + Acetyl-CoA + Benzoyl-CoA in the cytosol. rxn03796 (EC 2.3.1.9, 2.3.1.16), encoded by HFBJIN_02335 or HFBJIN_18645.
- Acetyl-CoA + Acyl-CoA <=> CoA + 3-Oxoacyl-CoA in the cytosol. Acyl-CoA:acetyl-CoA C-acyltransferase (EC 2.3.1.9, 2.3.1.16), encoded by HFBJIN_02335 or HFBJIN_18645.
- Acetyl-CoA + Lauroyl-CoA <=> CoA + 3-Oxotetradecanoyl-CoA in the cytosol. Lauroyl-CoA:acetyl-CoA C-acyltransferase (EC 2.3.1.9, 2.3.1.16), encoded by HFBJIN_02335 or HFBJIN_18645.
- Acetyl-CoA + OPC6-CoA <=> CoA + 3-Oxo-OPC8-CoA in the cytosol. rxn07681 (EC 2.3.1.9, 2.3.1.16), encoded by HFBJIN_02335 or HFBJIN_18645.
- Acetyl-CoA + OPC4-CoA <=> CoA + 3-Oxo-OPC6-CoA in the cytosol. rxn07685 (EC 2.3.1.9, 2.3.1.16), encoded by HFBJIN_02335 or HFBJIN_18645.
- Acetyl-CoA + (+)-7-Isojasmonic acid CoA <=> CoA + 3-Oxo-OPC4-CoA in the cytosol. rxn07689 (EC 2.3.1.9, 2.3.1.16), encoded by HFBJIN_02335 or HFBJIN_18645.
- Acetyl-CoA + (4Z,7Z,10Z,13Z,16Z,19Z)-Docosahexaenoyl-CoA <=> CoA + (6Z,9Z,12Z,15Z,18Z,21Z)-3-Oxotetracosahexa-6,9,12,15,18,21-enoyl-CoA in the cytosol. rxn07727 (EC 2.3.1.9, 2.3.1.16), encoded by HFBJIN_02335 or HFBJIN_18645.
- Acetyl-CoA + (4Z,7Z,10Z,13Z,16Z)-Docosapentaenoyl-CoA <=> CoA + (6Z,9Z,12Z,15Z,18Z)-3-Oxotetracosapenta-6,9,12,15,18-enoyl-CoA in the cytosol. rxn07743 (EC 2.3.1.9, 2.3.1.16), encoded by HFBJIN_02335 or HFBJIN_18645.
- CoA + 7-Methyl-3-oxo-6-octenoyl-CoA <=> Acetyl-CoA + 5-Methylhex-4-enoyl-CoA in the cytosol. 7-methyl-3-oxo-6-octenoyl-CoA:acetyl-CoA C-acyltransferase (EC 2.3.1.9, 2.3.1.16), encoded by HFBJIN_02335 or HFBJIN_18645.
- CoA + 5-Methyl-3-oxo-4-hexenoyl-CoA <=> H+ + Acetyl-CoA + Dimethylacryloyl-CoA in the cytosol. 3-methylcrotonyl-CoA:acetyl-CoA C-acyltransferase (EC 2.3.1.9, 2.3.1.16), encoded by HFBJIN_02335 or HFBJIN_18645.
- CoA + 3alpha,7alpha-Dihydroxy-5beta-24-oxocholestanoyl-CoA => Propionyl-CoA + Chenodeoxyglycocholoyl-CoA in the cytosol. acetyl-CoA C-acyltransferase, putative / 3-ketoacyl-CoA thiolase, putative (EC 2.3.1.9, 2.3.1.16), encoded by HFBJIN_02335 or HFBJIN_18645.
- CoA + 3-Oxostearoyl-CoA => H+ + Acetyl-CoA + Palmitoyl-CoA in the cytosol. 3-ketoacyl-CoA thiolase (EC 2.3.1.9, 2.3.1.16), encoded by HFBJIN_02335 or HFBJIN_18645.

Subsystem: ethylbenzene degradation (anaerobic)